2-Oxocarboxylic acid metabolism - Candidatus Fokinia solitaria
KEGG pathway fso01210
Organism: Candidatus Fokinia solitaria (Prokaryotes > Bacteria > Alphaproteobacteria > Fokinia)
Genes are placed on KEGG's reference pathway by orthology. The organism may not use every step.
Class: Pathway map

[Reactions]
- Links 2-Oxoglutarate + L-Phenylalanine and L-Glutamate + Phenylpyruvate. L-Phenylalanine + 2-Oxoglutarate <=> Phenylpyruvate + L-Glutamate (R00694, EC 2.6.1.1). Catalysed by aspartate aminotransferase: Fsol_00258.
- Links 2-Oxoglutarate + L-Tyrosine and L-Glutamate + 3-(4-Hydroxyphenyl)pyruvate. L-Tyrosine + 2-Oxoglutarate <=> 3-(4-Hydroxyphenyl)pyruvate + L-Glutamate (R00734, EC 2.6.1.1). Catalysed by aspartate aminotransferase: Fsol_00258.
- 2-Oxoglutarate => Succinyl-CoA. 2-Oxoglutarate + CoA + NAD+ <=> Succinyl-CoA + CO2 + NADH + H+ (R08549, EC 1.2.1.105). Catalysed by dihydrolipoyl dehydrogenase: Fsol_00215, Fsol_00635.
- 2-Oxoadipate => Glutaryl-CoA. 2-Oxoadipate + CoA + NAD+ <=> Glutaryl-CoA + CO2 + NADH + H+ (R01933, EC 1.2.1.-). Catalysed by dihydrolipoyl dehydrogenase: Fsol_00215, Fsol_00635.
- Pyruvate => Acetyl-CoA. Pyruvate + CoA + NAD+ <=> Acetyl-CoA + CO2 + NADH + H+ (R00209, EC 1.2.1.104). Catalysed by pyruvate dehydrogenase E1 component subunit alpha: Fsol_00618; pyruvate dehydrogenase E1 component subunit beta: Fsol_00731; dihydrolipoyl dehydrogenase: Fsol_00215, Fsol_00635; pyruvate dehydrogenase E2 component (dihydrolipoyllysine-residue acetyltransferase): Fsol_00422.
- 3-Methyl-2-oxobutanoic acid => 2-Methylpropanoyl-CoA. 3-Methyl-2-oxobutanoic acid + CoA + NAD+ <=> 2-Methylpropanoyl-CoA + CO2 + NADH + H+ (R01210, EC 1.2.1.25). Catalysed by dihydrolipoyl dehydrogenase: Fsol_00215, Fsol_00635.
- (S)-3-Methyl-2-oxopentanoic acid => (S)-2-Methylbutanoyl-CoA. (S)-3-Methyl-2-oxopentanoic acid + CoA + NAD+ <=> (S)-2-Methylbutanoyl-CoA + CO2 + NADH + H+ (R03171, EC 1.2.1.25). Catalysed by dihydrolipoyl dehydrogenase: Fsol_00215, Fsol_00635.
- Oxaloacetate <=> L-Aspartate. L-Aspartate + 2-Oxoglutarate <=> Oxaloacetate + L-Glutamate (R00355, EC 2.6.1.1). Catalysed by aspartate aminotransferase: Fsol_00258.
- 4-Methyl-2-oxopentanoate => 3-Methylbutanoyl-CoA. 4-Methyl-2-oxopentanoate + CoA + NAD+ <=> 3-Methylbutanoyl-CoA + CO2 + NADH + H+ (R01651, EC 1.2.1.25). Catalysed by dihydrolipoyl dehydrogenase: Fsol_00215, Fsol_00635.

[Modules complete in this genome]
- Pyruvate oxidation, pyruvate => acetyl-CoA (M00307)
